Lactobacillus rhamnosus strain R709 (Tjmoutinho/Lactobacillus): Cysteine and methionine metabolism
Organism: Lacticaseibacillus rhamnosus
9 reactions and 12 genes.
The model file names no subsystems; reactions are grouped by the subsystem or pathway that their identifiers have in BiGG, VMH, KEGG or MetaCyc, so a group may be only a fragment of its pathway.

- H2O + 5-Methylthioadenosine <-> Adenine + 5-Methylthio-D-ribose in the cytosol. Methylthioadenosine methylthioribohydrolase (EC 3.2.2.16, 3.2.2.9), encoded by 47715_._276_._peg_._1512 and 47715_._276_._peg_._1512.
- H2O + S-Adenosyl-homocysteine <-> Adenine + S-Ribosylhomocysteine in the cytosol. S-Adenosyl-L-homocysteine homocysteinylribohydrolase (EC 3.2.2.9), encoded by 47715_._276_._peg_._1512 and 47715_._276_._peg_._1512.
- Homocysteine + 5-Methyltetrahydropteroyltri-L-glutamate <-> L-Methionine + Tetrahydropteroyltri-L-glutamate in the cytosol. 5-Methyltetrahydropteroyltri-L-glutamate:L-homocysteine S-methyltransferase (EC 2.1.1.14), encoded by 47715_._276_._peg_._928.
- H2O + ATP + L-Methionine -> Phosphate + PPi + S-Adenosyl-L-methionine + H+ in the cytosol. ATP:L-methionine S-adenosyltransferase (EC 2.5.1.6), encoded by 47715_._276_._peg_._1248.
- L-Glutamate + 4-methylthio 2-oxobutyrate <-> 2-Oxoglutarate + L-Methionine in the cytosol. 2-keto-4-methylthiobutyrate transamination (EC 2.6.1.5, 2.6.1.57), encoded by 47715_._276_._peg_._2658.
- NAD + 3-Mercaptolactate <-> NADH + H+ + Mercaptopyruvate in the cytosol. 3-Mercaptolactate:NAD+ oxidoreductase (EC 1.1.1.27), encoded by 47715_._276_._peg_._1357 or 47715_._276_._peg_._1431 or 47715_._276_._peg_._1536 or 47715_._276_._peg_._919.
- Succinyl-CoA + L-Homoserine -> CoA + O-Succinyl-L-homoserine in the cytosol. Succinyl-CoA:L-homoserine O-succinyltransferase (EC 2.3.1.46), encoded by 47715_._276_._peg_._956.
- H2S + O-Acetyl-L-serine -> Acetate + L-Cysteine in the cytosol. O3-acetyl-L-serine:hydrogen-sulfide 2-amino-2-carboxyethyltransferase (EC 2.5.1.47, 2.5.1.65), encoded by 47715_._276_._peg_._955.
- H2O + L-Cysteine -> NH3 + Pyruvate + H+ + H2S in the cytosol. L-Cysteine hydrogen-sulfide-lyase (deaminating; pyruvate-forming) (EC 4.1.99.1, 4.4.1.1, 4.4.1.28), encoded by 47715_._276_._peg_._952 or 47715_._276_._peg_._1228.

Genes: 47715_._276_._peg_._1512, 47715_._276_._peg_._955, 47715_._276_._peg_._928, 47715_._276_._peg_._952, 47715_._276_._peg_._1228, 47715_._276_._peg_._1248, 47715_._276_._peg_._1357, 47715_._276_._peg_._1431, 47715_._276_._peg_._1536, 47715_._276_._peg_._919, 47715_._276_._peg_._2658, 47715_._276_._peg_._956